4-deoxy-L-threo-hex-4-enopyranuronate degradation in an organism or community that the file does not name
Subsystem of SRR22360819_bin.12 (ParkinsonLab/Chicken_microbiome), a genome-scale metabolic model of an organism or community that the file does not name. It holds 3 reactions and 2 genes.

1. ATP:2-dehydro-3-deoxy-D-gluconate 6-phosphotransferase, EC 2.7.1.178, 2.7.1.45
   ATP + 2-keto-3-deoxygluconate -> H+ + ADP + 2-Keto-3-deoxy-6-phosphogluconate  (cytosol)
   Genes: k141_68642_1901_2872

2. 2-Dehydro-3-deoxy-D-gluconate:NAD+ 5-oxidoreductase, EC 1.1.1.125
   NAD + 2-keto-3-deoxygluconate <-> H+ + NADH + 2,5-Diketo-3-deoxy-D-gluconate  (cytosol)
   Genes: k141_68642_1018_1848

3. ATP:2-dehydro-3-deoxy-D-gluconate 6-phosphotransferase, EC 2.7.1.178, 2.7.1.45
   ATP + 2-keto-3-deoxygluconate -> H+ + ADP + 2-Dehydro-3-deoxy-D-galactonate 6-phosphate  (cytosol)
   Genes: k141_68642_1901_2872

Genes: k141_68642_1901_2872, k141_68642_1018_1848